One subsystem of ModelinRefCondition_pppg9 (SystemsBioinformatics/cbmpy), a genome-scale metabolic model of an organism or community that the file does not name: 5 reactions.
The model file names no subsystems; reactions are grouped by the subsystem or pathway that their identifiers have in BiGG, VMH, KEGG or MetaCyc, so a group may be only a fragment of its pathway.

- (R)-3-Hydroxytetradecanoyl-[acyl-carrier protein] + UDP-N-acetyl-D-glucosamine <-> acyl carrier protein + UDP-3-O-(3-hydroxytetradecanoyl)-N-acetylglucosamine in the cytosol. UDP-N-acetylglucosamine acyltransferase (EC 2.3.1.129), no gene assigned.
- H2O + UDP-3-O-(3-hydroxytetradecanoyl)-N-acetylglucosamine -> Acetate + UDP-3-O-(3-hydroxytetradecanoyl)-D-glucosamine in the cytosol. UDP-3-O-acetylglucosamine deacetylase (EC 3.5.1.108), no gene assigned.
- (R)-3-Hydroxytetradecanoyl-[acyl-carrier protein] + UDP-3-O-(3-hydroxytetradecanoyl)-D-glucosamine -> H+ + acyl carrier protein + UDP-2,3-bis(3-hydroxytetradecanoyl)glucosamine in the cytosol. UDP-3-O-(3-hydroxymyristoyl)glucosamine acyltransferase (EC 2.3.1.191), no gene assigned.
- H2O + UDP-2,3-bis(3-hydroxytetradecanoyl)glucosamine -> 2 H+ + 2,3-Bis(3-hydroxytetradecanoyl)-beta-D-glucosaminyl 1-phosphate + UMP in the cytosol. UDP-sugar hydrolase (EC 3.6.1.54), no gene assigned.
- 2,3-Bis(3-hydroxytetradecanoyl)-beta-D-glucosaminyl 1-phosphate + UDP-2,3-bis(3-hydroxytetradecanoyl)glucosamine -> H+ + UDP + Lipid A Disaccharide in the cytosol. Lipid A disaccaride synthase (EC 2.4.1.182), no gene assigned.

Subsystem: Lipopolysaccharide Biosynthesis / Recycling